Glycolysis / Gluconeogenesis in an organism or community that the file does not name
Subsystem of Skeletal Muscle ['T1(81358)'] (ACabbia/tissueModels-distance), a genome-scale metabolic model of an organism or community that the file does not name. It holds 24 reactions and 50 genes.
The model file names no subsystems; reactions are grouped by the subsystem or pathway that their identifiers have in BiGG, VMH, KEGG or MetaCyc, so a group may be only a fragment of its pathway.

1. aldehyde dehydrogenase (acetylaldehyde, NAD), mitochondrial (ALDD2xm), EC 1.2.1.3, 1.2.1.5
   acetaldehyde + H2O + NAD(1-) → acetate + 2 H+ + NADH(2-)  (mitochondrion)
   Genes: HGNC:404 or HGNC:407

2. catalase A, peroxisomal (ethanol) (CAT2p), EC 1.11.1.6
   ethanol + hydrogen peroxide → acetaldehyde + 2 H2O  (peroxisome)
   Genes: HGNC:1516

3. enolase (ENO), EC 4.2.1.11
   2-phosphonato-D-glycerate(3-) ⇌ H2O + phosphoenolpyruvate  (cytoplasm)
   Genes: HGNC:3350 or HGNC:3354 or HGNC:3354 or HGNC:3353

4. pyruvate kinase (PYK), EC 2.7.1.40
   ADP(3-) + H+ + phosphoenolpyruvate → ATP(4-) + pyruvate  (cytoplasm)
   Genes: HGNC:9021 or HGNC:9020 or HGNC:9021 or HGNC:9020 or HGNC:9021

5. hexokinase (D-glucose:ATP) (HEX1), EC 2.7.1.1, 2.7.1.2
   ATP(4-) + D-glucopyranose → ADP(3-) + D-glucopyranose 6-phosphate(2-) + H+  (cytoplasm)
   Genes: HGNC:23302 or HGNC:4195 or HGNC:4922 or HGNC:4923 or HGNC:4925

6. phosphoglycerate kinase (PGK), EC 2.7.2.3
   3-phosphonato-D-glycerate(3-) + ATP(4-) ⇌ 3-phosphonato-D-glyceroyl phosphate(4-) + ADP(3-)  (cytoplasm)
   Genes: HGNC:8896 or HGNC:8898

7. acylphosphatase (ACYP), EC 3.6.1.7
   3-phosphonato-D-glyceroyl phosphate(4-) + H2O → 3-phosphonato-D-glycerate(3-) + H+ + phosphate  (cytoplasm)
   Genes: HGNC:179 or HGNC:180 or HGNC:21385

8. phosphoglycerate mutase (PGM), EC 5.4.2.1, 5.4.2.11, 5.4.2.12
   2-phosphonato-D-glycerate(3-) ⇌ 3-phosphonato-D-glycerate(3-)  (cytoplasm)
   Genes: HGNC:1093 or HGNC:8888 or HGNC:8889

9. Diphosphoglyceromutase (DPGM), EC 5.4.2.4
   3-phosphonato-D-glyceroyl phosphate(4-) → 2,3-bisphosphonato-D-glycerate(5-) + H+  (cytoplasm)
   Genes: HGNC:1093 or HGNC:8888 or HGNC:8889

10. Diphosphoglycerate phosphatase (DPGase)
   2,3-bisphosphonato-D-glycerate(5-) + H2O → 3-phosphonato-D-glycerate(3-) + phosphate  (cytoplasm)
   Genes: HGNC:1093 or HGNC:8888 or HGNC:8889

11. glyceraldehyde-3-phosphate dehydrogenase (GAPD), EC 1.2.1.12, 1.2.1.59
   glyceraldehyde 3-phosphate(2-) + NAD(1-) + phosphate ⇌ 3-phosphonato-D-glyceroyl phosphate(4-) + H+ + NADH(2-)  (cytoplasm)
   Genes: HGNC:24864 or HGNC:4141

12. L-lactate dehydrogenase (LDH_L), EC 1.1.1.27
   (S)-lactate + NAD(1-) ⇌ H+ + NADH(2-) + pyruvate  (cytoplasm)
   Genes: HGNC:21481 or HGNC:28335 or HGNC:30866 or (HGNC:6535 and HGNC:6541) or HGNC:6535 or HGNC:6541 or HGNC:6544

13. D-Glyceraldehyde:NAD+ oxidoreductase Glycerolipid metabolism EC:1.2.1.3 (r0392)
   D-glyceraldehyde + H2O + NAD(1-) ⇌ D-glycerate + 2 H+ + NADH(2-)  (cytoplasm)
   Genes: HGNC:403 or HGNC:404 or HGNC:407 or HGNC:412 or HGNC:877

14. glucose-6-phosphate isomerase (PGI), EC 5.3.1.9
   D-glucopyranose 6-phosphate(2-) ⇌ D-fructose 6-phosphate(2-)  (cytoplasm)
   Genes: HGNC:4458

15. phosphofructokinase (PFK), EC 2.7.1.11
   ATP(4-) + D-fructose 6-phosphate(2-) → ADP(3-) + keto-D-fructose 1,6-bisphosphate + H+  (cytoplasm)
   Genes: HGNC:8878 or HGNC:8876 or (HGNC:8878 and HGNC:8876) or (HGNC:8878 and HGNC:8877) or HGNC:8877 or (HGNC:8878 and HGNC:8876) or HGNC:8876 or (HGNC:8876 and HGNC:8877) or (HGNC:8877 and HGNC:8876)

16. fructose-bisphosphate aldolase (FBA), EC 4.1.2.13
   keto-D-fructose 1,6-bisphosphate ⇌ glycerone phosphate(2-) + glyceraldehyde 3-phosphate(2-)  (cytoplasm)
   Genes: HGNC:414 or HGNC:417 or HGNC:418

17. triose-phosphate isomerase (TPI), EC 5.3.1.1
   glycerone phosphate(2-) ⇌ glyceraldehyde 3-phosphate(2-)  (cytoplasm)
   Genes: HGNC:12009

18. fructose-bisphosphatase (FBP), EC 3.1.3.11
   keto-D-fructose 1,6-bisphosphate + H2O → D-fructose 6-phosphate(2-) + phosphate  (cytoplasm)
   Genes: HGNC:3606 or HGNC:3607

19. pyruvate dehydrogenase (PDHm), EC 1.2.1, 1.2.1.51, 1.2.4.1
   coenzyme A(4-) + NAD(1-) + pyruvate → acetyl-CoA(4-) + CO2 + NADH(2-)  (mitochondrion)
   Genes: (HGNC:21350 and HGNC:2896 and HGNC:2898 and HGNC:8806 and HGNC:8808) or (HGNC:21350 and HGNC:2896 and HGNC:2898 and HGNC:8807 and HGNC:8808)

20. (S)-Lactate:NAD+ oxidoreductase Glycolysis / Gluconeogenesis / Pyruvate metabolism EC:1.1.1.27 (r0173)
   (S)-lactate + NAD(1-) ⇌ H+ + NADH(2-) + pyruvate  (peroxisome)
   Genes: HGNC:6535 or HGNC:6541

21. sn-Glycerol-3-phosphate:NAD+ 2-oxidoreductase Glycerophospholipid metabolism EC:1.1.1.8 (r0202), EC 1.1.1.94
   sn-glycerol 3-phosphate(2-) + NAD(1-) ⇌ glycerone phosphate(2-) + H+ + NADH(2-)  (peroxisome)
   Genes: HGNC:4455

22. Glycolysis / Glyconeogenesis EC:2.7.1.1 (r0354)
   D-glucopyranose + ITP(3-) → D-glucopyranose 6-phosphate(2-) + H+ + IDP(3-)  (cytoplasm)
   Genes: HGNC:4195 or HGNC:4922 or HGNC:4923 or HGNC:4925

23. Glycolysis / Glyconeogenesis EC:2.7.1.1 (r0355), EC 2.7.1.2
   dATP(4-) + D-glucopyranose → dADP(3-) + D-glucopyranose 6-phosphate(2-) + H+  (cytoplasm)
   Genes: HGNC:4195 or HGNC:4922 or HGNC:4923 or HGNC:4925

24. glycerol-3-phosphate dehydrogenase (FAD), mitochondrial (G3PD2m), EC 1.1.99.5
   FAD [mitochondrion] + sn-glycerol 3-phosphate(2-) [cytoplasm] → glycerone phosphate(2-) [cytoplasm] + FADH2(2-) [mitochondrion]
   Genes: HGNC:4456